Fatty acid oxidation in Alistipes nov ERR2221392
Subsystem of AGORA2 Alistipes nov ERR2221392, a genome-scale metabolic model of Alistipes nov ERR2221392, version 2.01. It holds 3 reactions and 4 genes.

1. Acetyl Coenzyme A Carboxylase, EC 6.4.1.2
   Acetyl-CoA + ATP + Bicarbonate → ADP + proton + Malonyl-CoA + hydrogenphosphate  (cytosol)

2. Malonyl Coenzyme A-Acp Transacylase, EC 2.3.1.85
   acyl carrier protein + Malonyl-CoA ⇌ Coenzyme A + Malonyl-[acyl-carrier protein]  (cytosol)
   Genes: ERR2221392.contigs.RAST.CDS.2730

3. Acetyl Coenzyme A Acp Transacylase, EC 2.3.1.38
   acyl carrier protein + Acetyl-CoA ⇌ Acetyl-ACP + Coenzyme A  (cytosol)
   Genes: ERR2221392.contigs.RAST.CDS.1282 and (ERR2221392.contigs.RAST.CDS.2333 or ERR2221392.contigs.RAST.CDS.1994)